Atrazine degradation in Lactiplantibacillus plantarum
Subsystem of Lactobacillus plantarum strain SF2A35B (Tjmoutinho/Lactobacillus), a genome-scale metabolic model of Lactiplantibacillus plantarum. It holds 4 reactions and 3 genes.
The model file names no subsystems; reactions are grouped by the subsystem or pathway that their identifiers have in BiGG, VMH, KEGG or MetaCyc, so a group may be only a fragment of its pathway.

reaction | equation | compartment | EC | gene rule | PMID
rxn04779_c: rxn04779 | H2O + H+ + Cyromazine <-> NH3 + N-Cyclopropylammeline | cytosol | 3.5.4.- | 1590_._174_._peg_._2320 | -
rxn04780_c: rxn04780 | H2O + H+ + N-Cyclopropylammeline <-> NH3 + N-Cyclopropylammelide | cytosol | 3.5.4.- | 1590_._174_._peg_._2320 | -
rxn04781_c: rxn04781 | H2O + H+ + N-Cyclopropylammelide <-> Cyanuric acid + Cyclopropylamine | cytosol | 3.5.4.- | 1590_._174_._peg_._2320 | -
rxn03849_c: biuret amidohydrolase | H2O + Biuret <-> NH3 + Allophanate | cytosol | 3.5.1.84 | 1590_._174_._peg_._2299 or 1590_._174_._peg_._2784 | -

Genes: 1590_._174_._peg_._2320, 1590_._174_._peg_._2299, 1590_._174_._peg_._2784